One subsystem of 2702.93 (emmamglass/Gardnerella_Pangenome), a genome-scale metabolic model of Gardnerella vaginalis: 6 reactions and 2 genes.
The model file names no subsystems; reactions are grouped by the subsystem or pathway that their identifiers have in BiGG, VMH, KEGG or MetaCyc, so a group may be only a fragment of its pathway.
Identifiers like llu:AKJ09_01258 are KEGG genes, often of other species, which seem to stand in for this genome's matching genes.

- trans-4-Carboxymethylenebut-2-en-4-olide + H2O <=> Maleylacetate + H+ in the cytosol. 4-carboxymethylenebut-2-en-4-olide lactonohydrolase (EC 3.1.1.45), encoded by llu:AKJ09_01258.
- 4-Carboxymethylenebut-2-en-4-olide + H2O <=> H+ + Maleylacetate in the cytosol. 4-Carboxymethylenebut-2-en-4-olide lactonohydrolase (EC 3.1.1.45), encoded by llu:AKJ09_01258.
- 2,5-Dichloro-carboxymethylenebut-2-en-4-olide + H2O => 2,5-Dichloro-4-oxohex-2-enedioate + H+ in the cytosol. 4-carboxymethylenebut-2-en-4-olide lactonohydrolase (EC 3.1.1.45), encoded by llu:AKJ09_01258.
- 2,3,5-Trichlorodienelactone + H2O => 2,3,5-Trichloromaleylacetate + H+ in the cytosol. 2,3,5-trichlorodienelactone lactonohydrolase (EC 3.1.1.45), encoded by llu:AKJ09_01258.
- Protoanemonin + H2O <=> cis-Acetylacrylate + H+ in the cytosol. Protoanemonin lactonohydrolase (EC 3.1.1.45), encoded by llu:AKJ09_01258.
- Chloroacetic acid + H2O <=> H+ + Cl- + Glycolate in the cytosol. Chloroacetic acid halidohydrolase (EC 3.8.1.2, 3.8.1.3), encoded by ton:TON_1169.

Subsystem: Chlorocyclohexane and chlorobenzene degradation